Cardiolipin Biosynthesis CL(16:1(9Z)/16:0/20:5(5Z,8Z,11Z,14Z,17Z)/20:3(11Z,14Z,17Z)) (SMP0209675)

Organism: Homo sapiens
Category: Metabolite Pathway / Metabolic

Summary
Cardiolipin (CL) is an important component of the inner mitochondrial membrane where it constitutes about 20% of the total lipid composition. It is essential for the optimal function of numerous enzymes that are involved in mitochondrial energy metabolism (Wikipedia). Cardiolipin biosynthesis occurs mainly in the mitochondria, but there also exists an alternative synthesis route for CDP-diacylglycerol that takes place in the endoplasmic reticulum. This second route may supplement this pathway. All membrane-localized enzymes are coloured dark green in the image. First, dihydroxyacetone phosphate (or glycerone phosphate) from glycolysis is used by the cytosolic enzyme glycerol-3-phosphate dehydrogenase [NAD(+)] to synthesize sn-glycerol 3-phosphate. Second, the mitochondrial outer membrane enzyme glycerol-3-phosphate acyltransferase esterifies an acyl-group to the sn-1 position of sn-glycerol 3-phosphate to form 1-acyl-sn-glycerol 3-phosphate (lysophosphatidic acid or LPA). Third, the enzyme 1-acyl-sn-glycerol-3-phosphate acyltransferase converts LPA into phosphatidic acid (PA or 1,2-diacyl-sn-glycerol 3-phosphate) by esterifying an acyl-group to the sn-2 position of the glycerol backbone. PA is then transferred to the inner mitochondrial membrane to continue cardiolipin synthesis. Fourth, magnesium-dependent phosphatidate cytidylyltransferase catalyzes the conversion of PA into CDP-diacylglycerol. Fifth, CDP-diacylglycerol--glycerol-3-phosphate 3-phosphatidyltransferase synthesizes phosphatidylglycerophosphate (PGP). Sixth, phosphatidylglycerophosphatase and protein-tyrosine phosphatase dephosphorylates PGP to form phosphatidylglycerol (PG). Last, cardiolipin synthase catalyzes the synthesis of cardiolipin by transferring a phosphatidyl group from a second CDP-diacylglycerol to PG. It requires a divalent metal cation cofactor.

References
PMID 16678169, PMID 21173190, PMID 22409430, PMID 16460752, PMID 24549054, PMID 7772607, PMID 14702039, PMID 17974005